One subsystem of ArabidopsisCoreModel (ankueken/concordant_complexes), a genome-scale metabolic model of Arabidopsis thaliana: 19 reactions and 24 genes.

1. Mal dehydrogenase, EC 1.1.1.82
   Oxaloacetate + NADPH -> Malate + NADP+  (cytosol)
   Genes: AT5G58330

2. Mal dehydrogenase, EC 1.1.1.40
   H+, proton + Malate + NADP+ -> CO2, carbon dioxide + NADPH + Pyruvate  (cytosol)
   Genes: 4* (NADP-ME1 or NADP-ME2 or NADP-ME3)

3. Mal dehydrogenase, EC 1.1.1.82
   H+, proton + Oxaloacetate + NADPH -> Malate + NADP+  (mitochondria)
   Genes: AT5G58330

4. iCit dehydrogenase, EC 1.1.1.42
   Isocitrate + NADP+ -> CO2, carbon dioxide + alpha-Ketoglutarate, 2-Oxoglutarate + NADPH  (mitochondria)
   Genes: AT5G14590

5. Pyr phosphate dikinase, EC 2.7.9.1
   Orthophosphate + ATP + Pyruvate <-> 2 H+, proton + Diphosphate, Pyrophosphate + Phosphoenolpyruvate + Adenosine 5-phosphate  (chloroplast)
   Genes: PPDK

6. Mal dehydrogenase, EC 1.1.1.37
   NAD+ + Malate <-> H+, proton + NADH + Oxaloacetate  (chloroplast)
   Genes: mMDH1 or MDH or PMDH1 or c-NAD-MDH1 or PMDH2

7. Mal dehydrogenase, EC 1.1.1.82
   H+, proton + NADPH + Oxaloacetate -> NADP+ + Malate  (chloroplast)
   Genes: AT5G58330

8. Mal dehydrogenase, EC 1.1.1.40
   NADP+ + Malate -> NADPH + CO2, carbon dioxide + Pyruvate  (chloroplast)
   Genes: 4* (NADP-ME2 or NADP-ME3 or NADP-ME4)

9. Cit synthase, EC 2.3.3.1
   H2O, water + Oxaloacetate + Acetyl-Coenzyme A -> H+, proton + Citrate + CoA  (chloroplast)
   Genes: ATCS

10. Aconitase dehydration, EC 4.2.1.3
   Citrate -> H2O, water + cis-Aconitate  (chloroplast)
   Genes: ACO3 or ACO2

11. Aconitase hydration, EC 4.2.1.3
   H2O, water + cis-Aconitate -> Isocitrate  (chloroplast)
   Genes: ACO3 or ACO2

12. iCit dehydrogenase, EC 1.1.1.42
   NADP+ + Isocitrate -> NADPH + CO2, carbon dioxide + alpha-Ketoglutarate, 2-Oxoglutarate  (chloroplast)
   Genes: cICDH or AT5G14590 or ICDH

13. Cit synthase, EC 2.3.3.1
   H2O, water + Oxaloacetate + Acetyl-Coenzyme A -> H+, proton + Citrate + CoA  (cytosol)
   Genes: CSY2 or CSY3

14. Aconitase dehydration, EC 4.2.1.3
   Citrate -> H2O, water + cis-Aconitate  (cytosol)
   Genes: ACO1 or ACO3 or ACO2

15. Aconitase hydration, EC 4.2.1.3
   H2O, water + cis-Aconitate -> Isocitrate  (cytosol)
   Genes: ACO1 or ACO3 or ACO2

16. iCit dehydrogenase, EC 1.1.1.41
   H+, proton + NAD+ + Isocitrate -> NADH + CO2, carbon dioxide + alpha-Ketoglutarate, 2-Oxoglutarate  (cytosol)
   Genes: IDH-IV

17. iCit dehydrogenase, EC 1.1.1.42
   H+, proton + NADP+ + Isocitrate -> CO2, carbon dioxide + NADPH + alpha-Ketoglutarate, 2-Oxoglutarate  (cytosol)
   Genes: cICDH

18. iCit lyase, EC 4.1.3.1
   Isocitrate -> Glyoxylate + Succinate  (cytosol)
   Genes: ICL

19. Mal synthase, EC 2.3.3.9
   H2O, water + Acetyl-Coenzyme A + Glyoxylate -> H+, proton + Malate + CoA  (cytosol)
   Genes: MLS

Subsystem: pyruvate metabolism